One subsystem of BiGGr 562_63090, a genome-scale metabolic model of Escherichia coli (genome 562.63090): 14 reactions and 9 genes.
The model file names no subsystems; reactions are grouped by the subsystem or pathway that their identifiers have in BiGG, VMH, KEGG or MetaCyc, so a group may be only a fragment of its pathway.

1. homoserine O-succinyltransferase, EC 2.3.1.46
   L-homoserine + succinyl-CoA(5-) -> coenzyme A(4-) + O-succinyl-L-homoserinate(1-)  (cytosol)
   Genes: GHDALGHK_02971

2. L-amino acid N-acyltransferase
   acetyl-CoA(4-) + L-methionine <-> N-acetyl-L-methionine(1-) + coenzyme A(4-) + hydron  (cytosol)
   Genes: GHDALGHK_01109

3. O-succinylhomoserine lyase (L-cysteine), EC 2.5.1.48
   L-cysteine zwitterion + O-succinyl-L-homoserinate(1-) -> L-cystathionine + hydron + succinate(2-)  (cytosol)
   Genes: GHDALGHK_03055

4. cystathionine b-lyase, EC 4.4.1.8
   L-cystathionine + H2O -> L-homocysteine zwitterion + ammonium + pyruvate  (cytosol)
   Genes: GHDALGHK_04089 or GHDALGHK_01005

5. homocysteine S-methyltransferase, EC 2.1.1, 2.1.1.10
   (S)-S-adenosyl-L-methionine + L-homocysteine zwitterion -> S-adenosyl-L-homocysteine zwitterion + hydron + L-methionine  (cytosol)
   Genes: GAP

6. S-adenosylhomocysteine nucleosidase, EC 3.2.2.9
   S-adenosyl-L-homocysteine zwitterion + H2O -> adenine + S-(5-deoxy-D-ribos-5-yl)-L-homocysteine  (cytosol)
   Genes: GHDALGHK_02417

7. S-ribosylhomocysteine cleavage enzyme, EC 4.4.1.21
   S-(5-deoxy-D-ribos-5-yl)-L-homocysteine -> (S)-4,5-dihydroxypentane-2,3-dione + L-homocysteine zwitterion  (cytosol)
   Genes: GHDALGHK_04414

8. 4,5-dihydroxy-2,3-pentanedione cyclization (spontaneous)
   (S)-4,5-dihydroxypentane-2,3-dione -> (2R,4S)-2-methyl-2,4-dihydroxydihydrofuran-3-one  (cytosol)
   Genes: none (spontaneous)

9. (2R,4S)-2-methyl-2,3,3,4-tetrahydroxytetrahydrofuran synthesis (spontaneous)
   H2O + (2R,4S)-2-methyl-2,4-dihydroxydihydrofuran-3-one -> (2R,4S)-2-methyltetrahydrofuran-2,3,3,4-tetrol  (cytosol)
   Genes: none (spontaneous)

10. autoinducer-2 kinase
   ATP(4-) + (S)-4,5-dihydroxypentane-2,3-dione -> ADP(3-) + (2S)-2-hydroxy-3,4-diketopentyl phosphate(2-) + hydron  (cytosol)
   Genes: GAP

11. Homocysteine Methyltransferase, EC 2.1.1.10
   L-homocysteine zwitterion + S-methyl-L-methionine -> hydron + 2 L-methionine  (cytosol)
   Genes: GAP

12. methionine adenosyltransferase, EC 2.5.1.6
   ATP(4-) + H2O + L-methionine -> (S)-S-adenosyl-L-methionine + phosphate + diphosphate(3-)  (cytosol)
   Genes: GHDALGHK_04168

13. methionine oxidation (spontaneous)
   hydrogen peroxide + L-methionine -> H2O + L-methionine (S)-S-oxide  (cytosol)
   Genes: none (spontaneous)

14. methionine oxidation 2 (spontaneous)
   hydrogen peroxide + L-methionine -> H2O + L-methionine (R)-S-oxide  (cytosol)
   Genes: none (spontaneous)

Genes: GHDALGHK_02971, GHDALGHK_04414, GHDALGHK_04168, GHDALGHK_02417, GHDALGHK_04089, GHDALGHK_01005, GHDALGHK_03055, GHDALGHK_01109, GAP

Subsystem: Methionine Metabolism